A KEGG organism pathway
Organism: Providencia stuartii MRSN 2154 (Prokaryotes > Bacteria > Enterobacteria > Providencia)
Projected from a reference pathway through KEGG orthologs, so not all of it need apply to this organism.

[Reaction sequence 1]
1. Sulfate => Adenylyl sulfate. ATP + Sulfate <=> Diphosphate + Adenylyl sulfate (R00529, EC 2.7.7.4). Catalysed by sulfate adenylyltransferase subunit 1: cysN (S70_05645); sulfate adenylyltransferase subunit 2: S70_05650.
2. Adenylyl sulfate => 3'-Phosphoadenylyl sulfate. ATP + Adenylyl sulfate <=> ADP + 3'-Phosphoadenylyl sulfate (R00509, EC 2.7.1.25). Catalysed by adenylylsulfate kinase: S70_05640.
3. 3'-Phosphoadenylyl sulfate => Sulfite. Thioredoxin + 3'-Phosphoadenylyl sulfate <=> Thioredoxin disulfide + Sulfite + Adenosine 3',5'-bisphosphate (R02021, EC 1.8.4.8). Catalysed by phosphoadenosine phosphosulfate reductase: S70_05690.
4. Sulfite => Hydrogen sulfide. Hydrogen sulfide + 3 NADP+ + 3 H2O <=> Sulfite + 3 NADPH + 3 H+ (R00858, EC 1.8.1.2). Catalysed by sulfite reductase (NADPH) flavoprotein alpha-component: cysJ (S70_05700); sulfite reductase (NADPH) hemoprotein beta-component: S70_05695.

[Further reactions]
Hydrogen sulfide => L-Cysteine. O-Acetyl-L-serine + Hydrogen sulfide <=> L-Cysteine + Acetate (R00897, EC 2.5.1.47). Catalysed by cysteine synthase: S70_02825.
Links Tetrathionate and Thiosulfate. Tetrathionate + 2 e- <=> 2 Thiosulfate (R10150). Catalysed by tetrathionate reductase subunit A: S70_17775; tetrathionate reductase subunit B: S70_17765; tetrathionate reductase subunit C: S70_17770.

Name of this pathway: Sulfur cycle - Providencia stuartii MRSN 2154
KEGG pathway psi01320
Class: Pathway map

[Modules complete in this genome]
Cysteine biosynthesis, serine => cysteine (M00021)
Assimilatory sulfate reduction, sulfate => H2S (M00176)
